Lipoic acid metabolism in Chloroflexus aggregans (strain MD-66 / DSM 9485)
Subsystem of Path2Models BMID000000141602, a genome-scale metabolic model of Chloroflexus aggregans (strain MD-66 / DSM 9485). It holds 6 reactions and 3 genes.
The model assigns no subsystems; reactions are grouped by the KEGG pathway of their KEGG reaction, so a group may be only a fragment of its pathway. Arrows are two-way because the pipeline did not curate directions.

- AMP + a [lipoyl-carrier protein] N6-lipoyl-L-lysine ⇌ lipoyl-AMP(1-) + apoprotein in the intracellular. R07771 (EC 2.7.7.63), encoded by Cagg_0440.
- H(+) + lipoate + ATP ⇌ diphosphate(3-) + lipoyl-AMP(1-) in the intracellular. ATP:lipoate adenylyltransferase (EC 2.7.7.63), encoded by Cagg_0440.
- holo-[acyl-carrier protein] + a [lipoyl-carrier protein] N6-lipoyl-L-lysine ⇌ Lipoyl-[acp] + apoprotein in the intracellular. lipoyl-[acp]:protein N6-lipoyltransferase (EC 2.3.1.181), encoded by Cagg_1130.
- 2 5'-deoxyadenosine + 2 L-methionine zwitterion + Lipoyl-[acp] ⇌ 2 S-adenosyl-L-methionine + 2 a sulfur acceptor + octanoyl-[acyl-carrier protein] in the intracellular. octanoyl-[acp]:sulfur sulfurtransferase (EC 2.8.1.8), encoded by Cagg_1129.
- 2 5'-deoxyadenosine + 2 L-methionine zwitterion + a [lipoyl-carrier protein] N6-lipoyl-L-lysine ⇌ 2 S-adenosyl-L-methionine + Protein N6-(octanoyl)lysine + 2 a sulfur acceptor in the intracellular. protein N6-(octanoyl)lysine:sulfur sulfurtransferase (EC 2.8.1.8), encoded by Cagg_1129.
- apoprotein + octanoyl-[acyl-carrier protein] ⇌ Protein N6-(octanoyl)lysine + holo-[acyl-carrier protein] in the intracellular. octanoyl-[acp]:protein N6-octanoyltransferase (EC 2.3.1.181), encoded by Cagg_1130.

Genes: Cagg_1129, Cagg_1130, Cagg_0440